One subsystem of SRR9220025.asm1 (Gibbons-Lab/2021_microbiome_course_data), a genome-scale metabolic model of an organism or community that the file does not name: 42 reactions and 55 genes.
The model file names no subsystems; reactions are grouped by the subsystem or pathway that their identifiers have in BiGG, VMH, KEGG or MetaCyc, so a group may be only a fragment of its pathway.

1. Chloride transport out via proton antiport (2:1) (periplasm)
   2 Chloride [cytosol] + H+ [periplasm] => 2 Chloride [periplasm] + H+ [cytosol]
   Genes: k141_17_27

2. Copper (Cu+2) ABC transporter (periplasm), EC 3.6.3.4
   ATP [cytosol] + Copper [cytosol] + H2O [cytosol] => ADP [cytosol] + Copper [periplasm] + H+ [cytosol] + Phosphate [cytosol]
   Genes: k141_9_136 or k141_9_141

3. Iron transport from ferric-dicitrate via ABC system (periplasm)
   ATP [cytosol] + Fe(III)dicitrate [periplasm] + H2O [cytosol] => ADP [cytosol] + 2 Citrate [cytosol] + Iron (Fe3+) [cytosol] + H+ [cytosol] + Phosphate [cytosol]
   Genes: k141_53_126 or k141_60_20 or (k141_39_88 and k141_39_90) or (k141_53_17 and k141_53_18) or (k141_53_17 and k141_53_19)

4. Fe-enterobactin transport via ABC system (periplasm), EC 3.6.3.34
   ATP [cytosol] + Fe-enterobactin [periplasm] + H2O [cytosol] => ADP [cytosol] + Fe-enterobactin [cytosol] + H+ [cytosol] + Phosphate [cytosol]
   Genes: (k141_39_89 and k141_39_90) or (k141_39_88 and k141_39_89 and k141_39_90)

5. Fe-enterobactin reduction (Fe(III)-unloading)
   2 Fe-enterobactin + Reduced riboflavin => 2 Enterochelin + 2 Fe2+ + 2 H+ + Riboflavin C17H20N4O6  (cytosol)

6. Iron (Fe+2) transport out via proton antiport (periplasm)
   Fe2+ [cytosol] + H+ [periplasm] => Fe2+ [periplasm] + H+ [cytosol]
   Genes: k141_50_70

7. Iron (II) transport via ABC system (periplasm)
   ATP [cytosol] + Fe2+ [periplasm] + H2O [cytosol] => ADP [cytosol] + Fe2+ [cytosol] + H+ [cytosol] + Phosphate [cytosol]
   Genes: k141_10_21 or (k141_14_94 and k141_62_29 and k141_62_30)

8. Ferroxidase, EC 1.16.3.1
   4 Fe2+ + 4 H+ + O2 => 4 Iron (Fe3+) + 2 H2O  (cytosol)
   Genes: k141_14_28

9. Iron (II) transport in via proton symport (periplasm)
   Fe2+ [periplasm] + H+ [periplasm] => Fe2+ [cytosol] + H+ [cytosol]
   Genes: k141_9_192

10. Ferroxidase, EC 1.16.3.1
   4 Fe2+ + 4 H+ + O2 => 4 Iron (Fe3+) + 2 H2O  (periplasm)

11. Iron (III) transport via ABC system (periplasm to cytoplasm), EC 3.6.3.30
   ATP [cytosol] + Iron (Fe3+) [periplasm] + H2O [cytosol] => ADP [cytosol] + Iron (Fe3+) [cytosol] + H+ [cytosol] + Phosphate [cytosol]
   Genes: k141_52_104

12. Enterochelin transport (secretion periplasm)
   Enterochelin [periplasm] + H+ [periplasm] => Enterochelin [extracellular space] + H+ [cytosol]

13. Mercury (Hg+2) ABC transporter (periplasm)
   ATP [cytosol] + H2O [cytosol] + Mercury charged 2 [cytosol] => ADP [cytosol] + H+ [cytosol] + Mercury charged 2 [periplasm] + Phosphate [cytosol]
   Genes: k141_9_141

14. Mercury (Hg+2) transport out via proton antiport (periplasm)
   H+ [periplasm] + Mercury charged 2 [cytosol] => H+ [cytosol] + Mercury charged 2 [periplasm]
   Genes: k141_50_70

15. Magnesium (Mg+2) ABC transporter (ubtake, periplasm), EC 3.6.3.2
   ATP [cytosol] + H2O [cytosol] + Magnesium [periplasm] => ADP [cytosol] + H+ [cytosol] + Magnesium [cytosol] + Phosphate [cytosol]
   Genes: k141_40_9 or k141_46_47 or k141_65_30

16. Sodium transport out via proton antiport (cytoplasm to periplasm)
   H+ [periplasm] + Sodium [cytosol] => H+ [cytosol] + Sodium [periplasm]
   Genes: k141_40_16 or k141_50_201

17. Ammonia reversible transport (periplasm)
   Ammonium [periplasm] <=> Ammonium [cytosol]
   Genes: k141_40_21 (can also be spontaneous)

18. O2 transport via diffusion (periplasm)
   O2 [periplasm] <=> O2 [cytosol]
   Genes: none (spontaneous)

19. Phosphate transport via ABC system (uptake, periplasm), EC 3.6.3.27
   ATP [cytosol] + H2O [cytosol] + Phosphate [periplasm] => ADP [cytosol] + H+ [cytosol] + 2 Phosphate [cytosol]
   Genes: k141_37_15 or (k141_37_15 and k141_37_18) or (k141_37_15 and k141_37_17 and k141_37_18) or (k141_37_15 and k141_37_18 and k141_9_130)

20. Salmochelin S4 Fe III transport via ABC system periplasm
   ATP [cytosol] + H2O [cytosol] + Salmochelin-S4-Fe-III [periplasm] => ADP [cytosol] + H+ [cytosol] + Phosphate [cytosol] + Salmochelin-S4-Fe-III [cytosol]
   Genes: (k141_39_89 and k141_39_90) or (k141_39_88 and k141_39_89 and k141_39_90)

21. Salmochelin S4 Fe III reduction Fe III unloading
   Reduced riboflavin + 2 Salmochelin-S4-Fe-III => 2 Fe2+ + 4 H+ + Riboflavin C17H20N4O6 + 2 Salmochelin-S4  (cytosol)

22. Salmochelin S4 transport secretion periplasm
   H+ [periplasm] + Salmochelin-S4 [periplasm] => H+ [cytosol] + Salmochelin-S4 [extracellular space]

23. Sulfate transport in via proton symport (periplasm to cytoplasm)
   H+ [periplasm] + Sulfate [periplasm] => H+ [cytosol] + Sulfate [cytosol]
   Genes: k141_35_21

24. Sulfate transport via ABC system (periplasm), EC 3.6.3.25
   ATP [cytosol] + H2O [cytosol] + Sulfate [periplasm] => ADP [cytosol] + H+ [cytosol] + Phosphate [cytosol] + Sulfate [cytosol]
   Genes: k141_10_165 or k141_50_157 or k141_50_177 or (k141_10_138 and k141_40_70) or (k141_40_70 and k141_65_121) or (k141_10_166 and k141_10_24 and k141_40_69)

25. Thiosulfate transport via ABC system (periplasm), EC 3.6.3.25
   ATP [cytosol] + H2O [cytosol] + Thiosulfate [periplasm] => ADP [cytosol] + H+ [cytosol] + Phosphate [cytosol] + Thiosulfate [cytosol]
   Genes: k141_10_165 or k141_50_157 or (k141_10_138 and k141_40_70) or (k141_40_70 and k141_65_121)

26. Cadmium (Cd+2) ABC transporter (periplasm), EC 3.6.3.3, 3.6.3.46
   ATP [cytosol] + Cadmium [cytosol] + H2O [cytosol] => ADP [cytosol] + Cadmium [periplasm] + H+ [cytosol] + Phosphate [cytosol]
   Genes: k141_9_141

27. Cadmium (+2) transport in via permease (no H+)
   Cadmium [periplasm] => Cadmium [cytosol]

28. Cadmium (Cd+2) transport out via proton antiport (periplasm)
   Cadmium [cytosol] + H+ [periplasm] => Cadmium [periplasm] + H+ [cytosol]
   Genes: k141_50_70

29. Cobalt (Co+2) ABC transporter (periplasm)
   ATP [cytosol] + Co2+ [cytosol] + H2O [cytosol] => ADP [cytosol] + Co2+ [periplasm] + H+ [cytosol] + Phosphate [cytosol]
   Genes: k141_29_29 or k141_9_141 or (k141_14_43 and k141_53_48 and k141_53_50)

30. Cobalt II transport via ABC system periplasm I
   ATP [cytosol] + Co2+ [periplasm] + H2O [cytosol] => ADP [cytosol] + Co2+ [cytosol] + H+ [cytosol] + Phosphate [cytosol]
   Genes: k141_53_49 or (k141_14_43 and k141_53_48 and k141_53_50)

31. Cobalt (Co+2) transport out via proton antiport (periplasm)
   Co2+ [cytosol] + H+ [periplasm] => Co2+ [periplasm] + H+ [cytosol]
   Genes: k141_50_70

32. Potassium ABC transporter (periplasm), EC 3.6.3.10, 3.6.3.12
   ATP [cytosol] + H2O [cytosol] + Potassium [periplasm] => ADP [cytosol] + H+ [cytosol] + Potassium [cytosol] + Phosphate [cytosol]
   Genes: (k141_9_39 and k141_9_40) or (k141_9_37 and k141_9_39 and k141_9_40) or (k141_9_38 and k141_9_39 and k141_9_40)

33. Potassium transport out via proton antiport (periplasm)
   H+ [periplasm] + Potassium [cytosol] => H+ [cytosol] + Potassium [periplasm]
   Genes: k141_50_201

34. Potassium transport in via proton symport (periplasm)
   H+ [periplasm] + Potassium [periplasm] => H+ [cytosol] + Potassium [cytosol]
   Genes: k141_37_82 or k141_48_3

35. Manganese (Mn+2) transport out via proton antiport (periplasm)
   H+ [periplasm] + Manganese [cytosol] => H+ [cytosol] + Manganese [periplasm]
   Genes: k141_50_70

36. Manganese Mn2 transport via ABC system periplasm, EC 3.6.3.35
   ATP [cytosol] + H2O [cytosol] + Manganese [periplasm] => ADP [cytosol] + H+ [cytosol] + Manganese [cytosol] + Phosphate [cytosol]
   Genes: (k141_14_94 and k141_14_95) or (k141_62_29 and k141_62_30) or (k141_14_94 and k141_62_29 and k141_62_30) or (k141_62_29 and k141_62_30 and k141_62_31)

37. Nickle (Ni+2) ABC transporter (periplasm), EC 3.6.3.24
   ATP [cytosol] + H2O [cytosol] + Nickel [cytosol] => ADP [cytosol] + H+ [cytosol] + Nickel [periplasm] + Phosphate [cytosol]
   Genes: k141_9_141

38. Nickel transport via ABC system (uptake, periplasm), EC 3.6.3.24
   ATP [cytosol] + H2O [cytosol] + Nickel [periplasm] => ADP [cytosol] + H+ [cytosol] + Nickel [cytosol] + Phosphate [cytosol]
   Genes: k141_40_9 or k141_53_32 or k141_53_50 or (k141_35_2 and k141_53_32) or (k141_14_43 and k141_53_48 and k141_53_50)

39. Nickle (Ni+2) transport out via proton antiport (periplasm)
   H+ [periplasm] + Nickel [cytosol] => H+ [cytosol] + Nickel [periplasm]
   Genes: k141_50_70

40. Zinc (Zn+2) ABC transporter, efflux (periplasm), EC 3.6.3.5
   ATP [cytosol] + H2O [cytosol] + Zinc [cytosol] => ADP [cytosol] + H+ [cytosol] + Phosphate [cytosol] + Zinc [periplasm]
   Genes: k141_29_29 or k141_9_141

41. Zinc (Zn+2) transport via ABC system (periplasm), EC 3.6.3.5
   ATP [cytosol] + H2O [cytosol] + Zinc [periplasm] => ADP [cytosol] + H+ [cytosol] + Phosphate [cytosol] + Zinc [cytosol]
   Genes: k141_14_95 or (k141_14_94 and k141_14_95) or (k141_14_95 and k141_53_126) or (k141_14_95 and k141_60_20) or (k141_14_95 and k141_62_31) or (k141_35_94 and k141_62_30)

42. Zinc (Zn+2) transport out via proton antiport (periplasm)
   H+ [periplasm] + Zinc [cytosol] => H+ [cytosol] + Zinc [periplasm]
   Genes: k141_50_70

Genes: k141_9_141, k141_50_70, k141_17_27, k141_29_29, k141_14_43, k141_53_48, k141_53_50, k141_9_136, k141_53_49, k141_10_21, k141_14_94, k141_62_29, k141_62_30, k141_9_192, k141_53_126, k141_60_20, k141_39_88, k141_39_90, k141_53_17, k141_53_18, k141_53_19, k141_52_104, k141_39_89, k141_14_28, k141_9_39, k141_9_40, k141_9_37, k141_9_38, k141_37_82, k141_48_3, k141_50_201, k141_40_9, k141_46_47, k141_65_30, k141_14_95, k141_62_31, k141_40_16, k141_40_21, k141_53_32, k141_35_2, k141_37_15, k141_37_18, k141_37_17, k141_9_130, k141_35_21, k141_10_165, k141_50_157, k141_50_177, k141_10_138, k141_40_70, k141_65_121, k141_10_166, k141_10_24, k141_40_69, k141_35_94

Subsystem: Inorganic Ion Transport and Metabolism